A KEGG organism pathway
Organism: Francisella hispaniensis FSC454 (Prokaryotes > Bacteria > other Gammaproteobacteria > Francisella)
Genes are placed on KEGG's reference pathway by orthology. The organism may not use every step.

Reaction sequence 1 (genes listed for only part of it):
1) UDP-N-acetyl-alpha-D-glucosamine => UDP-3-O-(3-hydroxytetradecanoyl)-N-acetylglucosamine. Reaction R04567. No gene is listed for this step.
2) UDP-3-O-(3-hydroxytetradecanoyl)-N-acetylglucosamine => UDP-3-O-(3-hydroxytetradecanoyl)-D-glucosamine. UDP-3-O-(3-hydroxytetradecanoyl)-N-acetylglucosamine + H2O <=> UDP-3-O-(3-hydroxytetradecanoyl)-D-glucosamine + Acetate (R04587, EC 3.5.1.108). Catalysed by UDP-3-O-[3-hydroxymyristoyl] N-acetylglucosamine deacetylase: FSC454_00745.
3) UDP-3-O-(3-hydroxytetradecanoyl)-D-glucosamine => UDP-2,3-bis(3-hydroxytetradecanoyl)glucosamine. UDP-3-O-(3-hydroxytetradecanoyl)-D-glucosamine + (3R)-3-Hydroxytetradecanoyl-[acyl-carrier protein] <=> UDP-2,3-bis(3-hydroxytetradecanoyl)glucosamine + Acyl-carrier protein (R04550, EC 2.3.1.191). Catalysed by UDP-3-O-[3-hydroxymyristoyl] glucosamine N-acyltransferase: FSC454_00920.
4) UDP-2,3-bis(3-hydroxytetradecanoyl)glucosamine => Lipid X. UDP-2,3-bis(3-hydroxytetradecanoyl)glucosamine + H2O <=> UMP + Lipid X (R04549, EC 3.6.1.54). Catalysed by UDP-2,3-diacylglucosamine hydrolase: FSC454_02445.
5) UDP-2,3-bis(3-hydroxytetradecanoyl)glucosamine + Lipid X => Lipid A disaccharide. Reaction R04606. No gene is listed for this step.
6) Lipid A disaccharide => 2,3,2'3'-Tetrakis(3-hydroxytetradecanoyl)-D-glucosaminyl-1,6-beta-D-glucosamine 1,4'-bisphosphate. ATP + Lipid A disaccharide <=> ADP + 2,3,2'3'-Tetrakis(3-hydroxytetradecanoyl)-D-glucosaminyl-1,6-beta-D-glucosamine 1,4'-bisphosphate (R04657, EC 2.7.1.130). Catalysed by tetraacyldisaccharide 4'-kinase: FSC454_08290.
7) 2,3,2'3'-Tetrakis(3-hydroxytetradecanoyl)-D-glucosaminyl-1,6-beta-D-glucosamine 1,4'-bisphosphate => 3-Deoxy-D-manno-octulosonyl-lipid IV(A). 2,3,2'3'-Tetrakis(3-hydroxytetradecanoyl)-D-glucosaminyl-1,6-beta-D-glucosamine 1,4'-bisphosphate + CMP-3-deoxy-D-manno-octulosonate <=> 3-Deoxy-D-manno-octulosonyl-lipid IV(A) + CMP (R04658, EC 2.4.99.12). Catalysed by 3-deoxy-D-manno-octulosonic-acid transferase: FSC454_07585.
8) 3-Deoxy-D-manno-octulosonyl-lipid IV(A) => KDO2-lipid IVA. 3-Deoxy-D-manno-octulosonyl-lipid IV(A) + CMP-3-deoxy-D-manno-octulosonate <=> KDO2-lipid IVA + CMP (R05074, EC 2.4.99.13). Catalysed by 3-deoxy-D-manno-octulosonic-acid transferase: FSC454_07585.
9) KDO2-lipid IVA => Lauroyl-KDO2-lipid IV(A). Dodecanoyl-[acyl-carrier protein] + KDO2-lipid IVA <=> Lauroyl-KDO2-lipid IV(A) + Acyl-carrier protein (R05146, EC 2.3.1.241). Catalysed by Kdo2-lipid IVA lauroyltransferase/acyltransferase: FSC454_00235, FSC454_00240.
10) Lauroyl-KDO2-lipid IV(A) => KDO2-lipid A. Reaction R05075. No gene is listed for this step.

Further reactions:
D-Arabinose 5-phosphate => 3-Deoxy-D-manno-octulosonate 8-phosphate. 3-Deoxy-D-manno-octulosonate 8-phosphate + Orthophosphate <=> Phosphoenolpyruvate + D-Arabinose 5-phosphate + H2O (R03254, EC 2.5.1.55). Catalysed by 2-dehydro-3-deoxyphosphooctonate aldolase (KDO 8-P synthase): FSC454_02730.
3-Deoxy-D-manno-octulosonate 8-phosphate => 3-Deoxy-D-manno-octulosonate. 3-Deoxy-D-manno-octulosonate 8-phosphate + H2O <=> 3-Deoxy-D-manno-octulosonate + Orthophosphate (R03350, EC 3.1.3.45). Catalysed by 3-deoxy-D-manno-octulosonate 8-phosphate phosphatase (KDO 8-P phosphatase): FSC454_05755.
3-Deoxy-D-manno-octulosonate => CMP-3-deoxy-D-manno-octulosonate. CTP + 3-Deoxy-D-manno-octulosonate <=> Diphosphate + CMP-3-deoxy-D-manno-octulosonate (R03351, EC 2.7.7.38). Catalysed by 3-deoxy-manno-octulosonate cytidylyltransferase (CMP-KDO synthetase): FSC454_06805.
Sedoheptulose 7-phosphate <=> D-glycero-beta-D-manno-Heptose 7-phosphate (R05645, EC 5.3.1.28). Catalysed by D-sedoheptulose 7-phosphate isomerase: FSC454_00415.
Sedoheptulose 7-phosphate <=> D-glycero-alpha-D-manno-Heptose 7-phosphate (R09769, EC 5.3.1.28). Catalysed by D-sedoheptulose 7-phosphate isomerase: FSC454_00415.
Octadecanoyl-[acyl-carrier protein] + H. pylori KDO2-lipid IVA <=> Stearoyl-KDO2-lipid IVA + Acyl-carrier protein (R12193, EC 2.3.1.-). Catalysed by Kdo2-lipid IVA lauroyltransferase/acyltransferase: FSC454_00235, FSC454_00240.
D-Arabinose 5-phosphate <=> D-Ribulose 5-phosphate (R01530, EC 5.3.1.13). Catalysed by arabinose-5-phosphate isomerase: FSC454_03810.
3-Deoxy-D-manno-octulosonyl-lipid IV(A) + CMP-3-deoxy-D-manno-octulosonate <=> Di[3-deoxy-D-manno-octulosonyl]-lipid IV(A) + CMP (R06285, EC 2.4.99.13). Catalysed by 3-deoxy-D-manno-octulosonic-acid transferase: FSC454_07585.

This pathway is Lipopolysaccharide biosynthesis - Francisella hispaniensis FSC454.
KEGG pathway fhi00540
Class: Metabolism > Glycan biosynthesis and metabolism
